ROS detoxification in Staphylococcus aureus M1092
Subsystem of AGORA2 Staphylococcus aureus M1092, a genome-scale metabolic model of Staphylococcus aureus M1092, version 2.01. It holds 3 reactions and 8 genes.

1. Superoxide Dismutase (SPODM), EC 1.15.1.1
   2 H+ + 2 superoxide -> Hydrogen peroxide + O2  (cytosol)
   Genes: (U5M_RS07950 or U5M_RS14880) or (U5M_RS07950 or U5M_RS14880)
   KEGG R00275; MetaNetX MNXR104498

2. hydrogen peroxide reductase (thioredoxin) (THIORDXi), EC 1.11.1.7
   Hydrogen peroxide + Reduced thioredoxin -> 2 H2O + Oxidized thioredoxin  (cytosol)
   Genes: U5M_RS11220 or U5M_RS06490 or U5M_RS12870 or U5M_RS11250 or U5M_RS16890
   MetaNetX MNXR84323

3. Hydrogen-Peroxide:Hydrogen-Peroxide Oxidoreductase Ec:1.11.1.6 (r0010)
   2 Hydrogen peroxide -> 2 H2O + O2  (cytosol)
   Genes: U5M_RS13830
   MetaNetX MNXR1045